Pathway: Bacterial secretion system - Helicobacter pylori India7
KEGG pathway hpn03070
Organism: Helicobacter pylori India7 (Prokaryotes > Bacteria > Campylobacterota > Helicobacter)
Projected from a reference pathway through KEGG orthologs, so not all of it need apply to this organism.
Class: Environmental Information Processing > Membrane transport

Gram-negative bacteria secrete a wide range of proteins whose functions include biogenesis of organelles, such as pilli and flagella, nutrient acquisition, virulence, and efflux of drugs and other toxins. Six distinct secretion systems have been shown to mediate protein export through the inner and outer membranes of Gram-negative bacteria. These pathways are highly conserved throughout the Gram-negative bacterial species. In Gram-positive bacteria, secreted proteins are commonly translocated across the single membrane by the Sec pathway or the two-arginine (Tat) pathway.

Genes:
  HPIN_03640: outer-membrane protein of the hefABC efflux system [K12340]
  HPIN_07665: hypothetical protein [K12340]
  secD (HPIN_08190): preprotein translocase subunit SecD [K03072]
  secF (HPIN_08195): preprotein translocase subunit SecF [K03074]
  secE (HPIN_06340): preprotein translocase subunit SecE [K03073]
  secG (HPIN_06630): preprotein translocase subunit SecG [K03075]
  secY (HPIN_06850): preprotein translocase subunit SecY [K03076]
  yajC (HPIN_08185): preprotein translocase subunit YajC [K03210]
  HPIN_07870: putative inner membrane protein translocase component YidC [K03217]
  HPIN_02670: preprotein translocase subunit SecA [K03070; EC 7.4.2.8]
  HPIN_02800: signal recognition particle receptor [K03110]
  HPIN_05730: signal recognition particle protein [K03106; EC 3.6.5.4]
  HPIN_01455: Sec-independent protein translocase protein tatA/E-like protein [K03116]
  HPIN_01795: sec-independent translocase [K03117]
  HPIN_01790: twin arginine-targeting protein translocase TatC [K03118]
  Vacuolating cytotoxin (HPIN_04490): putative signal peptide [K11028]
  HPIN_04275: cag pathogenicity island protein cag alpha [K03196; EC 7.4.2.8]
